One subsystem of GCA_029023785.1 (dienerlab/2026_strain_course), a genome-scale metabolic model of an organism or community that the file does not name: 4 reactions and 2 genes.

- H2O + L-Glutamine -> NH3 + L-Glutamate in the cytosol. L-Glutamine amidohydrolase (EC 3.5.1.38, 3.5.1.2), encoded by CP118955_1_1198 or CP118955_1_1990. KEGG R00256; MetaNetX MNXR100030.
- H2O + L-Asparagine -> NH3 + L-Aspartate in the cytosol. L-Asparagine amidohydrolase (EC 3.5.1.38, 3.5.1.2), encoded by CP118955_1_1198 or CP118955_1_1990. KEGG R00485; MetaNetX MNXR96056.
- L-Aspartate -> NH3 + Fumarate in the cytosol. L-Aspartate ammonia-lyase (EC 3.5.1.38, 3.5.1.2), encoded by CP118955_1_1198 or CP118955_1_1990. KEGG R00490; MetaNetX MNXR96099.
- H2O + D-Glutamine -> NH3 + D-Glutamate in the cytosol. D-Glutamine amidohydrolase (EC 3.5.1.38, 3.5.1.2), encoded by CP118955_1_1198 or CP118955_1_1990. KEGG R01579; MetaNetX MNXR107063.

Genes: CP118955_1_1198, CP118955_1_1990

Subsystem: L-glutamine degradation I